Pathway: Pentose and glucuronate interconversions - Streptococcus pyogenes HSC5 (serotype M14)
KEGG pathway spyh00040
Organism: Streptococcus pyogenes HSC5 (serotype M14) (Prokaryotes > Bacteria > Bacilli > Streptococcus)
Genes are placed on KEGG's reference pathway by orthology. The organism may not use every step.
Only part of this genome's gene assignments is listed here.
Class: Metabolism > Carbohydrate metabolism

[Reactions]
- 3-Dehydro-L-gulonate 6-phosphate => L-Xylulose 5-phosphate. 3-Dehydro-L-gulonate 6-phosphate + H+ <=> L-Xylulose 5-phosphate + CO2 (R07125, EC 4.1.1.85). Catalysed by 3-dehydro-L-gulonate-6-phosphate decarboxylase: ulaD (L897_00995).
- D-Ribulose 5-phosphate <=> D-Xylulose 5-phosphate (R01529, EC 5.1.3.1). Catalysed by ribulose-phosphate 3-epimerase: L897_01270.
- L-Ribulose 5-phosphate <=> L-Xylulose 5-phosphate (R03244, EC 5.1.3.22). Catalysed by L-ribulose-5-phosphate 3-epimerase: L897_01000.
- L-Ribulose 5-phosphate <=> D-Xylulose 5-phosphate (R05850, EC 5.1.3.4). Catalysed by L-ribulose-5-phosphate 4-epimerase: sgaE (L897_01005).
